EbieneusiH348 (maureencarey/paradigm): Nucleotide Salvage Pathway
Organism: an organism or community that the file does not name
41 reactions and 26 genes.
The model file names no subsystems; reactions are grouped by the subsystem or pathway that their identifiers have in BiGG, VMH, KEGG or MetaCyc, so a group may be only a fragment of its pathway.

1. Ribonucleoside-diphosphate reductase (ADP) (glutaredoxin)
   ADP + Glutaredoxin (reduced) => DADP + Glutaredoxin (oxidized) + H2O  (cytoplasm)
   Genes: EBI_21796-t26_1-p1 or EBI_26131-t26_1-p1

2. Nucleoside-diphosphate kinase (ATP:dADP), EC 2.7.4.6
   ATP + DADP => ADP + DATP  (cytoplasm)
   Genes: EBI_24673-t26_1-p1

3. Ribonucleoside-diphosphate reductase (GDP) (glutaredoxin)
   GDP + Glutaredoxin (reduced) => DGDP + Glutaredoxin (oxidized) + H2O  (cytoplasm)
   Genes: EBI_21796-t26_1-p1 or EBI_26131-t26_1-p1

4. Nucleoside-diphosphate kinase (ATP:dGDP), EC 2.7.4.6
   ATP + DGDP => ADP + DGTP  (cytoplasm)
   Genes: EBI_24673-t26_1-p1

5. Ribonucleoside-diphosphate reductase (UDP) (glutaredoxin)
   Glutaredoxin (reduced) + UDP => DUDP + Glutaredoxin (oxidized) + H2O  (cytoplasm)
   Genes: EBI_21796-t26_1-p1 or EBI_26131-t26_1-p1

6. Nucleoside-diphosphate kinase (ATP:dUDP), EC 2.7.4.6
   ATP + DUDP => ADP + DUTP  (cytoplasm)
   Genes: EBI_24673-t26_1-p1

7. DUTP diphosphatase, EC 3.6.1.-, 3.6.1.9, 3.6.1.23
   DUTP + H2O => DUMP + H+ + Diphosphate  (cytoplasm)
   Genes: EBI_24637-t26_1-p1 or EBI_26829-t26_1-p1 or EBI_26951-t26_1-p1

8. Uridylate kinase (dUMP), EC 2.7.4.13, 2.7.4.9, 2.7.4.4
   ATP + DUMP => ADP + DUDP  (cytoplasm)
   Genes: EBI_27097-t26_1-p1 or EBI_26854-t26_1-p1

9. Thymidylate synthase, EC 2.1.1.45
   DUMP + 5,10-Methylenetetrahydrofolate => 7,8-Dihydrofolate + DTMP  (cytoplasm)
   Genes: EBI_22497-t26_1-p1

10. DTMP kinase, EC 2.7.4.13, 2.7.4.9, 2.7.4.12
   ATP + DTMP => ADP + DTDP  (cytoplasm)
   Genes: EBI_27097-t26_1-p1

11. Nucleoside-diphosphate kinase (ATP:dTDP), EC 2.7.4.6
   ATP + DTDP => ADP + DTTP  (cytoplasm)
   Genes: EBI_24673-t26_1-p1

12. Deoxyadenylate kinase, EC 2.7.4.13, 2.7.4.11, 2.7.4.3
   ATP + DAMP => ADP + DADP  (cytoplasm)
   Genes: EBI_27176-t26_1-p1

13. Nucleoside-triphosphatase (GTP), EC 3.6.5.3, 3.6.1.5, 3.6.5.4, 3.6.5.1, 3.6.5.5, 3.6.5.2, 3.6.5.6, 3.6.1.15
   GTP + H2O => GDP + H+ + Phosphate  (cytoplasm)
   Genes: EBI_25443-t26_1-p1

14. Uridine kinase  ATPUridine, EC 2.7.1.48, 2.7.1.213
   ATP + Uridine => ADP + H+ + UMP  (cytoplasm)
   Genes: EBI_23240-t26_1-p1

15. UMP kinase, EC 2.7.4.4, 2.7.4.22, 2.7.4.14
   ATP + UMP => ADP + UDP  (cytoplasm)
   Genes: EBI_26854-t26_1-p1

16. Ap4A synthetase, EC 2.7.7
   2 ATP + H+ => P1,P4-Bis(5'-adenosyl) tetraphosphate + Diphosphate  (cytoplasm)
   Genes: EBI_25548-t26_1-p1

17. Cytosine deaminase, EC 3.5.4.1
   Cytosine + H2O + H+ => Ammonium + Uracil  (cytoplasm)
   Genes: EBI_25403-t26_1-p1

18. Deoxyguanylate kinase (dGMP:ATP), EC 2.7.4.13, 2.7.4.8, 2.7.4.12
   ATP + DGMP => ADP + DGDP  (cytoplasm)
   Genes: EBI_21724 or EBI_26696-t26_1-p1

19. Malonic semialdehyde reductase, EC 1.1.1.-, 1.1.1.298
   H+ + Malonate semialdehyde + Nicotinamide adenine dinucleotide phosphate - reduced => 3-Hydroxypropanoate + Nicotinamide adenine dinucleotide phosphate  (cytoplasm)
   Genes: EBI_25212-t26_1-p1

20. Nucleoside-diphosphate kinase (ATP:GDP), EC 2.7.4.6
   ATP + GDP => ADP + GTP  (cytoplasm)
   Genes: EBI_24673-t26_1-p1

21. Nucleoside-diphosphate kinase (ATP:UDP), EC 2.7.4.6
   ATP + UDP => ADP + UTP  (cytoplasm)
   Genes: EBI_24673-t26_1-p1

22. Ribonucleoside-diphosphate reductase (GDP), EC 1.17.4.1
   GDP + Reduced thioredoxin => DGDP + H2O + Oxidized thioredoxin  (cytoplasm)
   Genes: (EBI_21796-t26_1-p1 and EBI_23921-t26_1-p1) or (EBI_21796-t26_1-p1 and EBI_24974-t26_1-p1) or EBI_21796-t26_1-p1 or EBI_26131-t26_1-p1 or EBI_27341-t26_1-p1

23. Nucleoside diphosphatase  GDP, EC 3.6.1.6, 3.6.1.5, 3.6.1.42
   GDP + H2O => GMP + H+ + Phosphate  (cytoplasm)
   Genes: EBI_25443-t26_1-p1

24. Guanylate kinase (GMP:ATP), EC 2.7.4.8
   ATP + GMP => ADP + GDP  (cytoplasm)
   Genes: EBI_26696-t26_1-p1

25. Adenylate kinase, EC 2.7.4.3
   AMP + ATP => 2 ADP  (cytoplasm)
   Genes: EBI_27176-t26_1-p1

26. Cytidine kinase (GTP), EC 2.7.1.48, 2.7.1.213
   Cytidine + GTP => CMP + GDP + H+  (cytoplasm)
   Genes: EBI_23240-t26_1-p1

27. Cytidylate kinase (CMP), EC 2.7.4.25, 2.7.4.14
   ATP + CMP => ADP + CDP  (cytoplasm)
   Genes: EBI_26854-t26_1-p1

28. Nucleoside-diphosphate kinase (ATP:CDP), EC 2.7.4.6
   ATP + CDP => ADP + CTP  (cytoplasm)
   Genes: EBI_24673-t26_1-p1

29. Nucleoside-triphosphatase (CTP), EC 3.6.1.5, 3.6.1.15
   CTP + H2O => CDP + H+ + Phosphate  (cytoplasm)
   Genes: EBI_25443-t26_1-p1

30. Ribonucleoside-diphosphate reductase (CDP), EC 1.17.4.1
   CDP + Reduced thioredoxin => DCDP + H2O + Oxidized thioredoxin  (cytoplasm)
   Genes: (EBI_21796-t26_1-p1 and EBI_23921-t26_1-p1) or (EBI_21796-t26_1-p1 and EBI_24974-t26_1-p1) or EBI_21796-t26_1-p1 or EBI_26131-t26_1-p1 or EBI_27341-t26_1-p1

31. Nucleoside-diphosphate kinase (ATP:dCDP), EC 2.7.4.6
   ATP + DCDP => ADP + DCTP  (cytoplasm)
   Genes: EBI_24673-t26_1-p1

32. Ribonucleoside-diphosphate reductase (CDP) (glutaredoxin)
   CDP + Glutaredoxin (reduced) => DCDP + Glutaredoxin (oxidized) + H2O  (cytoplasm)
   Genes: EBI_21796-t26_1-p1 or EBI_26131-t26_1-p1

33. CDP phosphohydrolase, EC 3.6.1.6, 3.6.1.5
   CDP + H2O => CMP + H+ + Phosphate  (cytoplasm)
   Genes: EBI_25443-t26_1-p1

34. Cytidylate kinase (dCMP), EC 2.7.4.13, 2.7.4.25, 2.7.4.14
   ATP + DCMP => ADP + DCDP  (cytoplasm)
   Genes: EBI_26854-t26_1-p1

35. Ribonucleoside-diphosphate reductase (ADP), EC 1.17.4.1
   ADP + Reduced thioredoxin => DADP + H2O + Oxidized thioredoxin  (cytoplasm)
   Genes: (EBI_21796-t26_1-p1 and EBI_23921-t26_1-p1) or (EBI_21796-t26_1-p1 and EBI_24974-t26_1-p1) or EBI_21796-t26_1-p1 or EBI_26131-t26_1-p1 or EBI_27341-t26_1-p1

36. Ribonucleoside-diphosphate reductase (UDP), EC 1.17.4.1
   Reduced thioredoxin + UDP => DUDP + H2O + Oxidized thioredoxin  (cytoplasm)
   Genes: (EBI_21796-t26_1-p1 and EBI_23921-t26_1-p1) or (EBI_21796-t26_1-p1 and EBI_24974-t26_1-p1) or EBI_21796-t26_1-p1 or EBI_26131-t26_1-p1 or EBI_27341-t26_1-p1

37. Uridine kinase (GTP:Uridine), EC 2.7.1.48
   GTP + Uridine => GDP + H+ + UMP  (cytoplasm)
   Genes: EBI_23240-t26_1-p1

38. Nucleoside diphosphatase  ADP, EC 3.6.1.5, 3.6.1.9, 3.1.3.2, 3.6.1.53, 3.6.1.15
   ADP + H2O => AMP + H+ + Phosphate  (cytoplasm)
   Genes: EBI_25443-t26_1-p1

39. Nucleoside diphosphatase  UDP, EC 3.1.3.2, 3.6.1.6, 3.6.1.5, 3.6.1.9
   H2O + UDP => H+ + Phosphate + UMP  (cytoplasm)
   Genes: EBI_25443-t26_1-p1

40. Guanylate cyclase, EC 4.6.1.1, 4.6.1.2
   GTP => 3',5'-Cyclic GMP + Diphosphate  (cytoplasm)
   Genes: EBI_22812 or EBI_26863 or EBI_23125 or EBI_26865 or EBI_26382 or EBI_22524

41. ADPribose diphosphatase, EC 3.6.1.13
   ADPribose + H2O => AMP + 2 H+ + Alpha-D-Ribose 5-phosphate  (cytoplasm)